Pyrimidine Metabolism (SMP0448991)

Organism: Klebsiella pneumoniae MGH 78578
Category: Metabolite Pathway / Metabolic
Propagated by homology from SMP0000959

Description:
The metabolism of pyrimidines begins with L-glutamine interacting with water molecule and a hydrogen carbonate through an ATP driven carbamoyl phosphate synthetase resulting in a hydrogen ion, an ADP, a phosphate, an L-glutamic acid and a carbamoyl phosphate. The latter compound interacts with an L-aspartic acid through a aspartate transcarbamylase resulting in a phosphate, a hydrogen ion and a N-carbamoyl-L-aspartate. The latter compound interacts with a hydrogen ion through a dihydroorotase resulting in the release of a water molecule and a 4,5-dihydroorotic acid. This compound interacts with an ubiquinone-1 through a dihydroorotate dehydrogenase, type 2 resulting in a release of an ubiquinol-1 and an orotic acid. The orotic acid then interacts with a phosphoribosyl pyrophosphate through a orotate phosphoribosyltransferase resulting in a pyrophosphate and an orotidylic acid. The latter compound then interacts with a hydrogen ion through an orotidine-5 '-phosphate decarboxylase, resulting in an release of carbon dioxide and an Uridine 5' monophosphate. The Uridine 5' monophosphate process to get phosphorylated by an ATP driven UMP kinase resulting in the release of an ADP and an Uridine 5--diphosphate. Uridine 5-diphosphate can be metabolized in multiple ways in order to produce a Deoxyuridine triphosphate. 1.-Uridine 5-diphosphate interacts with a reduced thioredoxin through a ribonucleoside diphosphate reductase 1 resulting in the release of a water molecule and an oxidized thioredoxin and an dUDP. The dUDP is then phosphorylated by an ATP through a nucleoside diphosphate kinase resulting in the release of an ADP and a DeoxyUridine triphosphate. 2.-Uridine 5-diphosphate interacts with a reduced NrdH glutaredoxin-like protein through a Ribonucleoside-diphosphate reductase 1 resulting in a release of a water molecule, an oxidized NrdH glutaredoxin-like protein and a dUDP. The dUDP is then phosphorylated by an ATP through a nucleoside diphosphate kinase resulting in the release of an ADP and a DeoxyUridine triphosphate. 3.-Uridine 5-diphosphate is phosphorylated by an ATP-driven nucleoside diphosphate kinase resulting in an ADP and an Uridinetriphosphate. The latter compound interacts with a reduced flavodoxin through ribonucleoside-triphosphate reductase resulting in the release of an oxidized flavodoxin, a water molecule and a Deoxyuridine triphosphate 4.-Uridine 5-diphosphate is phosphorylated by an ATP-driven nucleoside diphosphate kinase resulting in an ADP and an Uridinetriphosphate The uridine triphosphate interacts with a L-glutamine and a water molecule through an ATP driven CTP synthase resulting in an ADP, a phosphate, a hydrogen ion, an L-glutamic acid and a cytidine triphosphate. The cytidine triphosphate interacts with a reduced flavodoxin through a ribonucleoside-triphosphate reductase resulting in the release of a water molecule, an oxidized flavodoxin and a dCTP. The dCTP interacts with a water molecule and a hydrogen ion through a dCTP deaminase resulting in a release of an ammonium molecule and a Deoxyuridine triphosphate. 5.-Uridine 5-diphosphate is phosphorylated by an ATP-driven nucleoside diphosphate kinase resulting in an ADP and an Uridinetriphosphate The uridine triphosphate interacts with a L-glutamine and a water molecule through an ATP driven CTP synthase resulting in an ADP, a phosphate, a hydrogen ion, an L-glutamic acid and a cytidine triphosphate. The cytidine triphosphate then interacts spontaneously with a water molecule resulting in the release of a phosphate, a hydrogen ion and a CDP. The CDP then interacts with a reduced NrdH glutaredoxin-like protein through a ribonucleoside-diphosphate reductase 2 resulting in the release of a water molecule, an oxidized NrdH glutaredoxin-like protein and a dCDP. The dCDP is then phosphorylated through an ATP driven nucleoside diphosphate kinase resulting in an ADP and a dCTP. The dCTP interacts with a water molecule and a hydrogen ion through a dCTP deaminase resulting in a release of an ammonium molecule and a Deoxyuridine triphosphate. 6.-Uridine 5-diphosphate is phosphorylated by an ATP-driven nucleoside diphosphate kinase resulting in an ADP and an Uridinetriphosphate The uridine triphosphate interacts with a L-glutamine and a water molecule through an ATP driven CTP synthase resulting in an ADP, a phosphate, a hydrogen ion, an L-glutamic acid and a cytidine triphosphate. The cytidine triphosphate then interacts spontaneously with a water molecule resulting in the release of a phosphate, a hydrogen ion and a CDP. The CDP interacts with a reduced thioredoxin through a ribonucleoside diphosphate reductase 1 resulting in a release of a water molecule, an oxidized thioredoxin and a dCDP. The dCDP is then phosphorylated through an ATP driven nucleoside diphosphate kinase resulting in an ADP and a dCTP. The dCTP interacts with a water molecule and a hydrogen ion through a dCTP deaminase resulting in a release of an ammonium molecule and a Deoxyuridine triphosphate. The deoxyuridine triphosphate then interacts with a water molecule through a nucleoside triphosphate pyrophosphohydrolase resulting in a release of a hydrogen ion, a phosphate and a dUMP. The dUMP then interacts with a methenyltetrahydrofolate through a thymidylate synthase resulting in a dihydrofolic acid and a 5-thymidylic acid. Then 5-thymidylic acid is then phosphorylated through a nucleoside diphosphate kinase resulting in the release of an ADP and thymidine 5'-triphosphate.